One subsystem of 38289.55 (emmamglass/Bacterial_Pathogens_GENRE_Database), a genome-scale metabolic model of Corynebacterium jeikeium: 22 reactions and 29 genes.
The model file names no subsystems; reactions are grouped by the subsystem or pathway that their identifiers have in BiGG, VMH, KEGG or MetaCyc, so a group may be only a fragment of its pathway.
Identifiers like coa:DR71_1922 are KEGG genes, often of other species, which seem to stand in for this genome's matching genes.

1. Phosphoglycerate Dehydrogenase, EC 1.1.1.95
   3-Phosphoglycerate + NAD ⇌ 3-Phosphonooxypyruvate + NADH + H+  (cytosol)
   Genes: coa:DR71_1922

2. 3Php Transaminase, EC 2.6.1.52
   phosphoserine + 2-Oxoglutarate ⇌ L-Glutamate + 3-Phosphonooxypyruvate  (cytosol)
   Genes: coa:DR71_650

3. S-Aminomethyldihydrolipoylprotein:(6S)-Tetrahydrofolate Aminomethyltransferase (Ammonia-Forming), EC 2.1.2.10
   Tetrahydrofolate + S-Aminomethyldihydrolipoylprotein ⇌ Dihydrolipolprotein + NH3 + 5-10-Methylenetetrahydrofolate  (cytosol)
   Genes: naj:B1756_10535 or coa:DR71_633

4. 5,10-Methylenetetrahydrofolate:glycine hydroxymethyltransferase, EC 2.1.2.1
   L-Serine + Tetrahydrofolate ⇌ H2O + Glycine + 5-10-Methylenetetrahydrofolate  (cytosol)
   Genes: coa:DR71_503

5. dihydrolipoylprotein:NAD+ oxidoreductase, EC 1.8.1.4
   NAD + Dihydrolipolprotein ⇌ Lipoylprotein + NADH + H+  (cytosol)
   Genes: coa:DR71_1332 or tpe:Tpen_1824 or cml:BN424_1370 or kos:KORDIASMS9_03088 or dru:Desru_3401

6. ATP:L-homoserine O-phosphotransferase, EC 2.7.1.39
   L-Homoserine + ATP → O-Phospho-L-homoserine + ADP + H+  (cytosol)
   Genes: coa:DR71_1864

7. O-Phospho-L-homoserine phospho-lyase (adding water), EC 4.2.3.1, 4.2.99.2
   H2O + O-Phospho-L-homoserine → Phosphate + L-Threonine  (cytosol)
   Genes: coa:DR71_357

8. L-Threonine:NAD+ oxidoreductase, EC 1.1.1.103
   L-Threonine + NAD ⇌ L-2-Amino-acetoacetate + NADH + H+  (cytosol)
   Genes: ido:I598_0884

9. L-serine dehydratase, EC 4.3.1.19
   L-Threonine → NH3 + 2-Oxobutyrate  (cytosol)
   Genes: coa:DR71_268 or mtem:GCE86_30410

10. Creatine amidinohydrolase, EC 3.5.3.3
   Creatine + H2O → Urea + Sarcosine  (cytosol)
   Genes: mamo:A6B35_32655 or djj:COP05_06865 or pre:PCA10_04400

11. Aspartate Kinase, EC 2.7.2.4
   ATP + L-Aspartate ⇌ ADP + 4-Phospho-L-aspartate  (cytosol)
   Genes: coa:DR71_1241

12. Aspartate-Semialdehyde Dehydrogenase, EC 1.2.1.11
   4-Phospho-L-aspartate + NADPH + H+ ⇌ L-Aspartate4-semialdehyde + NADP + Phosphate  (cytosol)
   Genes: coa:DR71_1242

13. Homoserine Dehydrogenase, EC 1.1.1.3
   NAD + L-Homoserine ⇌ NADH + H+ + L-Aspartate4-semialdehyde  (cytosol)
   Genes: coa:DR71_1863

14. Homoserine Dehydrogenase, EC 1.1.1.3
   NADP + L-Homoserine ⇌ NADPH + H+ + L-Aspartate4-semialdehyde  (cytosol)
   Genes: coa:DR71_1863

15. L-O-Phosphoserine phosphohydrolase, EC 3.1.3.3
   H2O + phosphoserine → Phosphate + L-Serine  (cytosol)
   Genes: goq:ACH46_05510 or coa:DR71_1653

16. Tryptophan Synthase, EC 4.2.1.20
   L-Serine + Indoleglycerol phosphate ⇌ H2O + L-Tryptophan + Glyceraldehyde3-phosphate  (cytosol)
   Genes: coa:DR71_225 or coa:DR71_739 or coa:DR71_224

17. L-Serine Ammonia-Lyase, EC 4.2.1.13, 4.3.1.17, 4.3.1.19
   L-Serine → NH3 + Pyruvate  (cytosol)
   Genes: coa:DR71_268 or mtem:GCE86_30410

18. L-Serine Hydro-Lyase (Adding Hydrogen Sulfide, L-Cysteine-Forming), EC 4.2.1.22
   L-Serine + H+ + H2S ⇌ H2O + L-Cysteine  (cytosol)
   Genes: crd:CRES_0026

19. CYSTATHIONINE-BETA-SYNTHASE-RXN, EC 4.2.1.22
   L-Serine + Homocysteine ⇌ H2O + (2R)-2-azaniumyl-4-{[(2R)-2-azaniumyl-2-carboxylatoethyl]sulfanyl}butanoate  (cytosol)
   Genes: crd:CRES_0026

20. Choline:(acceptor) 1-oxidoreductase, EC 1.1.99.1
   Choline + A ⇌ Betaine aldehyde + AH2  (cytosol)
   Genes: coa:DR71_947

21. Betaine-Aldehyde Dehydrogenase, EC 1.2.1.8
   Betaine aldehyde + H2O + NAD ⇌ BET + NADH + 2 H+  (cytosol)
   Genes: coa:DR71_945

22. P-Cumic Alcohol:Nadp+ Oxidoreductase, EC 1.2.1.8
   H2O + NADP + Betaine aldehyde ⇌ NADPH + 2 H+ + BET  (cytosol)
   Genes: coa:DR71_945

Subsystem: Glycine, serine and threonine metabolism